A KEGG organism pathway
Organism: Idiomarina sp. PL1-037 (Prokaryotes > Bacteria > other Gammaproteobacteria > Idiomarina)
Derived from the reference map by orthology, which does not show that the pathway is active here.

[Reactions]
Phenylpyruvate <=> L-Phenylalanine. L-Phenylalanine + 2-Oxoglutarate <=> Phenylpyruvate + L-Glutamate (R00694, EC 2.6.1.1, 2.6.1.9). Catalysed by aspartate aminotransferase: U0358_09215; histidinol-phosphate aminotransferase: hisC (U0358_07260), hisC (U0358_09405).
Phenylpyruvate => 2-Hydroxyphenylacetate. Phenylpyruvate + Oxygen <=> 2-Hydroxyphenylacetate + CO2 (R01372, EC 1.13.11.27). Catalysed by 4-hydroxyphenylpyruvate dioxygenase: hppD (U0358_06255).
2-Phenylacetamide => Phenylacetic acid. 2-Phenylacetamide + H2O <=> Phenylacetic acid + Ammonia (R02540, EC 3.5.1.4). Catalysed by amidase: U0358_10105.
L-Phenylalanine => 2-Phenylacetamide. L-Phenylalanine + Oxygen <=> 2-Phenylacetamide + CO2 (R00698, EC 1.11.1.21). Catalysed by catalase-peroxidase: katG (U0358_00795), katG (U0358_07560).
L-Phenylalanine => L-Tyrosine. Tetrahydrobiopterin + L-Phenylalanine + Oxygen <=> Dihydrobiopterin + L-Tyrosine + H2O (R01795, EC 1.14.16.1). Catalysed by phenylalanine-4-hydroxylase: phhA (U0358_06240).

The pathway described above: Phenylalanine metabolism - Idiomarina sp. PL1-037
KEGG pathway idp00360
Class: Metabolism > Amino acid metabolism
